Acylglycerides metabolism in Homo sapiens
Subsystem of blankName (saracardoso/Metabolic_Models), a genome-scale metabolic model of Homo sapiens. It holds 21 reactions and 39 genes.

- chylomicron => chylomicron remnant + 77243 TAG-chylomicron pool in the extracellular. MAR00001 (EC 3.1.1.34, 3.1.1.23), encoded by MGLL or ABHD12 or SDC1 or HSPG2 or ABHD6 or LPL or GPIHBP1. PMID 3942763, 1279089, 5057882, 8728311, 16200213. Closed in the default model.
- H2O + TAG-chylomicron pool => 1,2-diacylglycerol-chylomicron pool + fatty acid-chylomicron pool in the extracellular. MAR00002 (EC 3.1.1.34), encoded by LPL. Closed in the default model.
- 1,2-diacylglycerol-chylomicron pool + H2O => 1-acylglycerol-chylomicron pool + fatty acid-chylomicron pool in the extracellular. MAR00003 (EC 3.1.1.3), encoded by PNPLA4 or LIPE or PNPLA3 or LIPG or AADAC or DAGLA or DAGLB or LIPC or CEL or PNLIP or PNPLA2 or LIPF or PNLIPRP1 or PNLIPRP3 or PNLIPRP2. PMID 11040182, 1379598, 11812220, 15224187. Closed in the default model.
- 1-acylglycerol-chylomicron pool + H2O => glycerol + fatty acid-chylomicron pool in the cytosol. MAR00005 (EC 3.1.1.23), encoded by MGLL or ABHD12 or ABHD6. PMID 2318975, 15272052, 8526865, 889853, 9341166. Closed in the default model.
- FAD + sn-glycerol-3-phosphate => DHAP + FADH2 in the mitochondria. MAR00449 (EC 1.1.5.3), encoded by GPD2. PMID 7821823, 8687421, 8163052. Closed in the default model.
- 1,2-diacylglycerol-LD-PI pool + H2O => 1-acylglycerol-LD-PI pool + H+ + fatty acid pool in the cytosol. MAR00668 (EC 3.1.1.3), encoded by PNPLA4 or LIPE or PNPLA3 or LIPG or AADAC or DAGLA or DAGLB or LIPC or CEL or PNLIP or PNPLA2 or LIPF or PNLIPRP1 or PNLIPRP3 or PNLIPRP2. PMID 11812220, 15224187.
- 1-acylglycerol-LD-PI pool + H2O => glycerol + H+ + fatty acid pool in the cytosol. MAR00683 (EC 3.1.1.23), encoded by MGLL or ABHD12 or ABHD6. PMID 15272052, 8526865, 889853, 9341166.
- 1,2-diacylglycerol-LD-PC pool + H2O => 1-acylglycerol-LD-PC pool + H+ + fatty acid pool in the cytosol. MAR00669 (EC 3.1.1.3), encoded by PNPLA4 or LIPE or PNPLA3 or LIPG or AADAC or DAGLA or DAGLB or LIPC or CEL or PNLIP or PNPLA2 or LIPF or PNLIPRP1 or PNLIPRP3 or PNLIPRP2. PMID 11812220, 15224187. Closed in the default model.
- 1-acylglycerol-LD-PC pool + H2O => glycerol + H+ + fatty acid pool in the cytosol. MAR00680 (EC 3.1.1.23), encoded by MGLL or ABHD12 or ABHD6. PMID 15272052, 8526865, 889853, 9341166. Closed in the default model.
- 1,2-diacylglycerol-LD-PE pool + H2O => 1-acylglycerol-LD-PE pool + H+ + fatty acid pool in the cytosol. MAR00670 (EC 3.1.1.3), encoded by PNPLA4 or LIPE or PNPLA3 or LIPG or AADAC or DAGLA or DAGLB or LIPC or CEL or PNLIP or PNPLA2 or LIPF or PNLIPRP1 or PNLIPRP3 or PNLIPRP2. PMID 11812220, 15224187. Closed in the default model.
- 1-acylglycerol-LD-PE pool + H2O => glycerol + H+ + fatty acid pool in the cytosol. MAR00681 (EC 3.1.1.23), encoded by MGLL or ABHD12 or ABHD6. PMID 15272052, 8526865, 889853, 9341166. Closed in the default model.
- 1,2-diacylglycerol-LD-PS pool + H2O => 1-acylglycerol-LD-PS pool + H+ + fatty acid pool in the cytosol. MAR00671 (EC 3.1.1.3), encoded by PNPLA4 or LIPE or PNPLA3 or LIPG or AADAC or DAGLA or DAGLB or LIPC or CEL or PNLIP or PNPLA2 or LIPF or PNLIPRP1 or PNLIPRP3 or PNLIPRP2. PMID 11812220, 15224187. Closed in the default model.
- 1-acylglycerol-LD-PS pool + H2O => glycerol + H+ + fatty acid pool in the cytosol. MAR00682 (EC 3.1.1.23), encoded by MGLL or ABHD12 or ABHD6. PMID 15272052, 8526865, 889853, 9341166. Closed in the default model.
- 1,2-diacylglycerol-LD-SM pool + H2O => 1-acylglycerol-LD-SM pool + H+ + fatty acid pool in the cytosol. MAR00672 (EC 3.1.1.3), encoded by PNPLA4 or LIPE or PNPLA3 or LIPG or AADAC or DAGLA or DAGLB or LIPC or CEL or PNLIP or PNPLA2 or LIPF or PNLIPRP1 or PNLIPRP3 or PNLIPRP2. PMID 11812220, 15224187. Closed in the default model.
- 1-acylglycerol-LD-SM pool + H2O => glycerol + H+ + fatty acid pool in the cytosol. MAR00684 (EC 3.1.1.23), encoded by MGLL or ABHD12 or ABHD6. PMID 15272052, 8526865, 889853, 9341166. Closed in the default model.
- DHAP + acyl-CoA pool => acylglycerone-phosphate + CoA in the cytosol. MAR07588 (EC 2.3.1.42), encoded by GNPAT.
- 1,2-diacylglycerol-LD-TAG pool + ATP => ADP + H+ + phosphatidate-LD-TAG pool in the cytosol. MAR00604 (EC 2.7.1.107), encoded by DGKG or DGKA or DGKD or DGKH or DGKB or DGKQ or DGKZ or DGKE or DGKI or DGKK. Closed in the default model.
- 1,2-diacylglycerol-LD-TAG pool + acyl-CoA pool => CoA + TAG-LD pool in the cytosol. MAR00605 (EC 2.3.1.20, 2.3.1.22), encoded by DGAT2 or MOGAT3 or MOGAT1 or MOGAT2 or DGAT1. PMID 9789033. Closed in the default model.
- H2O + TAG-LD pool => 1,2-diacylglycerol-LD-TAG pool + H+ + fatty acid pool in the cytosol. MAR00665 (EC 3.1.1.3), encoded by PNPLA4 or LIPE or PNPLA3 or LIPG or AADAC or DAGLA or DAGLB or LIPC or CEL or PNLIP or PNPLA2 or LIPF or PNLIPRP1 or PNLIPRP3 or PNLIPRP2. PMID 11812220, 15224187. Closed in the default model.
- 1,2-diacylglycerol-LD-TAG pool + H2O => 1-acylglycerol-LD-TG1 pool + H+ + fatty acid pool in the cytosol. MAR00667 (EC 3.1.1.3), encoded by PNPLA4 or LIPE or PNPLA3 or LIPG or AADAC or DAGLA or DAGLB or LIPC or CEL or PNLIP or PNPLA2 or LIPF or PNLIPRP1 or PNLIPRP3 or PNLIPRP2. PMID 11812220, 15224187. Closed in the default model.
- 1-acylglycerol-LD-TG1 pool + H2O => glycerol + H+ + fatty acid pool in the cytosol. MAR00679 (EC 3.1.1.23), encoded by MGLL or ABHD12 or ABHD6. PMID 15272052, 8526865, 889853, 9341166. Closed in the default model.